AGORA2 Salmonella enterica subsp enterica serovar Heidelberg str 41573: Glycerophospholipid metabolism (part 1 of 2)
Organism: Salmonella enterica subsp enterica serovar Heidelberg str 41573
203 reactions and 65 genes.

- 1-Alkenyl-2-acylglycerol + CDPcholine <=> Choline plasmalogen + CMP + H+ in the cytosol. CDPcholine:1-alkenyl-2-acylglycerol cholinephosphotransferase, encoded by WP_000039996.1.
- 1-alkyl-sn-glycerol 3-phosphate(1-) + Acetyl-CoA + H+ <=> 2-Acetyl-1-alkyl-sn-glycero-3-phosphate + CoA in the cytosol. Acetyl-CoA:1-alkyl-sn-glycero-3-phosphate 2-O-acetyltransferase, encoded by SEEH1573_RS33765 or WP_001263889.1.
- 14-methyl-hexa-decanoyl-ACP + CoA <=> acyl carrier protein + fa12coa,Anteiso-C17:0 CoA Anteisoheptadecanoyl-CoA in the cytosol. 14-methyl-hexa-decanoyl-ACP[acyl-carrier-protein] transferase (EC 2.3.1.180), encoded by SEEH1573_RS29755. MetaNetX MNXR53361.
- 2-methylbutanoyl-CoA(4-) + acyl carrier protein <=> 2-methylbutanoyl-ACP,2-methylbutyryl-ACP + CoA in the cytosol. 2-methylbutanoyl-CoA[acyl-carrier-protein] transferase (EC 2.3.1.180), encoded by SEEH1573_RS29755. MetaNetX MNXR53357.
- 12-methyl-tetra-decanoyl-ACP + CoA <=> acyl carrier protein + fa4coa,Anteiso-C15:0 CoA Anteisopentadecanoyl-CoA in the cytosol. 12-methyl-tetra-decanoyl-ACP[acyl-carrier-protein] transferase (EC 2.3.1.180), encoded by SEEH1573_RS29755. MetaNetX MNXR53360.
- acyl carrier protein + isobutyryl-CoA(4-) <=> 2-methylpropionyl-ACP,isobutyryl-ACP + CoA in the cytosol. 2-methylpropionyl-CoA[acyl-carrier-protein] transferase (EC 2.3.1.180), encoded by SEEH1573_RS29755. MetaNetX MNXR53359.
- 14-methyl-pentadecanoyl-ACP + CoA <=> acyl carrier protein + fa6coa,Iso-C16:0 CoA Isohexadecanoyl-CoA in the cytosol. 14-methyl-pentadecanoyl-ACP[acyl-carrier-protein] transferase (EC 2.3.1.180), encoded by SEEH1573_RS29755. MetaNetX MNXR53365.
- 15-methyl-hexa-decanoyl-ACP + CoA <=> acyl carrier protein + fa11coa, Iso-C17:0 CoA Isoheptadecanoyl-CoA in the cytosol. 15-methyl-hexa-decanoyl-ACP[acyl-carrier-protein] transferase (EC 2.3.1.180), encoded by SEEH1573_RS29755. MetaNetX MNXR53363.
- 13-methyl-tetra-decanoyl-ACP + CoA <=> acyl carrier protein + fa3coa,Iso-C15:0 CoA Isopentadecanoyl-CoA in the cytosol. 13-methyl-tetra-decanoyl-ACP[acyl-carrier-protein] transferase (EC 2.3.1.180), encoded by SEEH1573_RS29755. MetaNetX MNXR53362.
- 12-methyl-tridecanoyl-ACP + CoA <=> acyl carrier protein + fa1coa,Iso-C14:0 CoA Isotetradecanoyl-CoA in the cytosol. 12-methyl-tridecanoyl-ACP[acyl-carrier-protein] transferase (EC 2.3.1.180), encoded by SEEH1573_RS29755. MetaNetX MNXR53364.
- acyl carrier protein + Isovaleryl-CoA <=> 3-methylbutanoyl-ACP,isovaleryl-ACP + CoA in the cytosol. 3-methylbutanoyl-CoA[acyl-carrier-protein] transferase (EC 2.3.1.180), encoded by SEEH1573_RS29755. MetaNetX MNXR53358.
- CoA + Palmitoyl-ACP (n-C16:0ACP) <=> acyl carrier protein + Palmitoyl-CoA (n-C16:0CoA) in the cytosol. hexadecanoyl-ACP[acyl-carrier-protein] transferase (EC 2.3.1.180), encoded by SEEH1573_RS29755. MetaNetX MNXR78083.
- CoA + Octadecanoyl-ACP (n-C18:0ACP) <=> acyl carrier protein + Stearoyl-CoA (n-C18:0CoA) in the cytosol. stearyl-ACP[acyl-carrier-protein] transferase (EC 2.3.1.180), encoded by SEEH1573_RS29755. MetaNetX MNXR53368.
- CoA + Myristoyl-ACP (n-C14:0ACP) <=> acyl carrier protein + Tetradecanoyl-CoA (n-C14:0CoA) in the cytosol. tetradecanoyl-ACP[acyl-carrier-protein] transferase (EC 2.3.1.180), encoded by SEEH1573_RS29755. MetaNetX MNXR53366.
- 1-tetradecanoyl-sn-glycerol 3-phosphate + Tetradecanoyl-CoA (n-C14:0CoA) => CoA + 1,2-ditetradecanoyl-sn-glycerol 3-phosphate in the cytosol. myristoyl-1-acylglycerol-3-phosphate O-acyltransferase (EC 2.3.1.51), encoded by SEEH1573_RS39195. MetaNetX MNXR94333.
- CTP + H+ + 1,2-ditetradecanoyl-sn-glycerol 3-phosphate => CDP-1,2-ditetradecanoylglycerol + Diphosphate in the cytosol. CDP-diacylglycerol synthetase (n-C14:0) (EC 2.7.7.41), encoded by WP_000922422.1 or SEEH1573_RS40855. MetaNetX MNXR82152.
- CDP-1,2-ditetradecanoylglycerol + H2O => CMP + 2 H+ + 1,2-ditetradecanoyl-sn-glycerol 3-phosphate in the cytosol. CDP-Diacylglycerol pyrophostatase (n-C14:0) (EC 3.6.1.26), encoded by SEEH1573_RS43365. MetaNetX MNXR81884.
- CDP-1,2-ditetradecanoylglycerol + Glycerol 3-phosphate => CMP + H+ + Phosphatidylglycerophosphate (ditetradecanoyl, n-C14:0) in the cytosol. Phosphatidylglycerol synthase (n-C14:0) (EC 2.7.8.5), encoded by WP_001160192.1 or SEEH1573_RS47605. MetaNetX MNXR69693.
- H2O + Phosphatidylglycerophosphate (ditetradecanoyl, n-C14:0) => Phosphatidylglycerol (ditetradecanoyl, n-C14:0) + phosphate in the cytosol. phosphatidylglycerol phosphate phosphatase (n-C14:0) (EC 3.1.3.27), encoded by (WP_000154063.1 or SEEH1573_RS35625) or (SEEH1573_RS41580 or WP_000948651.1). MetaNetX MNXR94243.
- 2 Phosphatidylglycerol (ditetradecanoyl, n-C14:0) <=> cardiolipin (tetratetradecanoyl, n-C14:0) + Glycerol in the cytosol. myristoyl-cardiolipin synthase (EC 2.7.8.-), encoded by SEEH1573_RS41440 or SEEH1573_RS34230. MetaNetX MNXR94338.
- 2 Phosphatidylglycerol (dihexadecanoyl, n-C16:0) <=> cardiolipin (tetrahexadecanoyl, n-C16:0) + Glycerol in the cytosol. palmitoyl-cardiolipin synthase (EC 2.7.8.-), encoded by SEEH1573_RS41440 or SEEH1573_RS34230. MetaNetX MNXR80553.
- 2 Phosphatidylglycerol (dioctadecanoyl, n-C18:0) <=> cardiolipin (tetraoctadecanoyl, n-C18:0) + Glycerol in the cytosol. stearoyl-cardiolipin synthase (EC 2.7.8.-), encoded by SEEH1573_RS41440 or SEEH1573_RS34230. MetaNetX MNXR80555.
- 2 Phosphatidylglycerol (12-methyl-tetradecanoyl, anteiso-C15) <=> cardiolipin (12-methyl-tetradecanoyl, anteiso-C15) + Glycerol in the cytosol. anteisopentadecanoyl-cardiolipin synthase (EC 2.7.8.-), encoded by SEEH1573_RS41440 or SEEH1573_RS34230. MetaNetX MNXR80560.
- 2 Phosphatidylglycerol (14-methyl-hexadecanoyl, anteiso-C17) <=> cardiolipin (14-methyl-hexadecanoyl, anteiso-C17) + Glycerol in the cytosol. anteisoheptadecanoyl-cardiolipin synthase (EC 2.7.8.-), encoded by SEEH1573_RS34230 or SEEH1573_RS41440. MetaNetX MNXR80557.
- 2 Phosphatidylglycerol (12-methyltridecanoyl, iso-C14) <=> cardiolipin (12-methyl-tridecanoyl, iso-C14) + Glycerol in the cytosol. isotetradecanoyl-cardiolipin synthase (EC 2.7.8.-), encoded by SEEH1573_RS41440 or SEEH1573_RS34230. MetaNetX MNXR80558.
- 2 Phosphatidylglycerol (13-methyltetradecanoyl, iso-C15) <=> cardiolipin (13-methyl-tetradecanoyl, iso-C15) + Glycerol in the cytosol. isopentadecanoyl-cardiolipin synthase (EC 2.7.8.-), encoded by SEEH1573_RS41440 or SEEH1573_RS34230. MetaNetX MNXR80559.
- 2 Phosphatidylglycerol (14-methylpentadecanoyl, iso-C16) <=> cardiolipin (14-methyl-pentadecanoyl, iso-C16) + Glycerol in the cytosol. isohexadecanoyl-cardiolipin synthase (EC 2.7.8.-), encoded by SEEH1573_RS41440 or SEEH1573_RS34230. MetaNetX MNXR80561.
- 2 Phosphatidylglycerol (15-methyl-hexadecanoyl, iso-C17) <=> cardiolipin (15-methyl-hexadecanoyl, iso-C17) + Glycerol in the cytosol. isoheptadecanoyl-cardiolipin synthase (EC 2.7.8.-), encoded by SEEH1573_RS34230 or SEEH1573_RS41440. MetaNetX MNXR80556.
- Glycerol + NAD+ => glycerone + H+ + NADH in the cytosol. Glycerol dehydrogenase (EC 1.1.1.6), encoded by (WP_000258838.1 or SEEH1573_RS31135 or WP_000374041.1 or SEEH1573_RS34705 or SEEH1573_RS36230) or (SEEH1573_RS34705 or WP_000374041.1 or SEEH1573_RS36230 or WP_000258838.1 or SEEH1573_RS31135). MetaNetX MNXR69172.
- ATP + Glycerol => ADP + Glycerol 3-phosphate + H+ in the cytosol. Glycerol Kinase (EC 2.7.1.30), encoded by SEEH1573_RS36115 or WP_000136809.1. Rhea 21647; KEGG R00847; MetaNetX MNXR100348.
- Dodecanoyl-ACP (n-C12:0ACP) + Glycerol 3-phosphate => 1-acyl-sn-glycerol 3-phosphate(2-) + acyl carrier protein in the cytosol. glycerol-3-phosphate acyltransferase (C12:0) (EC 2.3.1.15), encoded by (WP_001272784.1 or SEEH1573_RS27930) or (SEEH1573_RS29745 and SEEH1573_RS39365). MetaNetX MNXR55513.
- 1-acyl-sn-glycerol 3-phosphate(2-) + Dodecanoyl-ACP (n-C12:0ACP) => acyl carrier protein + 1,2-didodecanoyl-sn-glycerol 3-phosphate in the cytosol. 1-tetradecanoyl-sn-glycerol 3-phosphate O-acyltransferase (n-C12:0) (EC 2.3.1.51), encoded by SEEH1573_RS39195. MetaNetX MNXR68311.
- CTP + H+ + 1,2-didodecanoyl-sn-glycerol 3-phosphate => CDP-1,2-didodecanoylglycerol + Diphosphate in the cytosol. CDP-diacylglycerol synthetase (n-C12:0) (EC 2.7.7.41), encoded by WP_000922422.1 or SEEH1573_RS40855. MetaNetX MNXR68647.
- CDP-1,2-didodecanoylglycerol + H2O => CMP + 2 H+ + 1,2-didodecanoyl-sn-glycerol 3-phosphate in the cytosol. CDP-Diacylglycerol pyrophostatase (n-C12:0) (EC 3.6.1.26), encoded by SEEH1573_RS43365. MetaNetX MNXR68488.
- CDP-1,2-didodecanoylglycerol + Glycerol 3-phosphate => CMP + H+ + Phosphatidylglycerophosphate (didodecanoyl, n-C12:0) in the cytosol. Phosphatidylglycerol synthase (n-C12:0) (EC 2.7.8.5), encoded by WP_001160192.1 or SEEH1573_RS47605. MetaNetX MNXR69692.
- H2O + Phosphatidylglycerophosphate (didodecanoyl, n-C12:0) => Phosphatidylglycerol (didodecanoyl, n-C12:0) + phosphate in the cytosol. phosphatidylglycerol phosphate phosphatase (n-C14:0) (EC 3.1.3.27), encoded by (WP_000154063.1 or SEEH1573_RS35625) or (WP_000948651.1 or SEEH1573_RS41580). MetaNetX MNXR69680.
- CDP-1,2-didodecanoylglycerol + L-serine => CMP + H+ + phosphatidylserine (didodecanoyl, n-C12:0) in the cytosol. Phosphatidylserine syntase (n-C12:0) (EC 2.7.8.8), encoded by SEEH1573_RS45040. MetaNetX MNXR69812.
- H+ + phosphatidylserine (didodecanoyl, n-C12:0) => CO2 + phosphatidylethanolamine (didodecanoyl, n-C12:0) in the cytosol. Phosphatidylserine decarboxylase (n-C12:0) (EC 4.1.1.65), encoded by SEEH1573_RS48440. MetaNetX MNXR84034.
- 1-acyl-sn-glycerol 3-phosphate(2-) + H2O => laurate + Glycerol 3-phosphate + H+ in the cytosol. Lysophospholipase L1 (2-acylglycerophosphotidate, n-C12:0) (EC 3.1.1.5), encoded by SEEH1573_RS37380 or WP_000487686.1. MetaNetX MNXR3269.
- Glycerol 3-phosphate + Myristoyl-ACP (n-C14:0ACP) => 1-tetradecanoyl-sn-glycerol 3-phosphate + acyl carrier protein in the cytosol. glycerol-3-phosphate acyltransferase (C14:0) (EC 2.3.1.15), encoded by (WP_001272784.1 or SEEH1573_RS27930) or (SEEH1573_RS39365 and SEEH1573_RS29745). MetaNetX MNXR69065.
- 1-tetradecanoyl-sn-glycerol 3-phosphate + Myristoyl-ACP (n-C14:0ACP) => acyl carrier protein + 1,2-ditetradecanoyl-sn-glycerol 3-phosphate in the cytosol. 1-tetradecanoyl-sn-glycerol 3-phosphate O-acyltransferase (n-C14:0) (EC 2.3.1.51), encoded by SEEH1573_RS39195. MetaNetX MNXR81582.
- 1-tetradecanoyl-sn-glycerol 3-phosphate + H2O => Glycerol 3-phosphate + H+ + tetradecanoate (n-C14:0) in the cytosol. Lysophospholipase L1 (2-acylglycerophosphotidate, n-C14:0) (EC 3.1.1.5), encoded by SEEH1573_RS37380 or WP_000487686.1. MetaNetX MNXR3270.
- Glycerol 3-phosphate + cis-tetradec-7-enoyl-[acyl-carrier protein] (n-C14:1) => 1-tetradec-7-enoyl-sn-glycerol 3-phosphate + acyl carrier protein in the cytosol. glycerol-3-phosphate acyltransferase (C14:1) (EC 2.3.1.15), encoded by (WP_001272784.1 or SEEH1573_RS27930) or (SEEH1573_RS39365 and SEEH1573_RS29745). MetaNetX MNXR69066.
- 1-tetradec-7-enoyl-sn-glycerol 3-phosphate + cis-tetradec-7-enoyl-[acyl-carrier protein] (n-C14:1) => acyl carrier protein + 1,2-ditetradec-7-enoyl-sn-glycerol 3-phosphate in the cytosol. 1-tetradec-7-enoyl-sn-glycerol 3-phosphate O-acyltransferase (n-C14:1) (EC 2.3.1.51), encoded by SEEH1573_RS39195. MetaNetX MNXR68313.
- CTP + H+ + 1,2-ditetradec-7-enoyl-sn-glycerol 3-phosphate => CDP-1,2-ditetradec-7-enoylglycerol + Diphosphate in the cytosol. CDP-diacylglycerol synthetase (n-C14:1) (EC 2.7.7.41), encoded by WP_000922422.1 or SEEH1573_RS40855. MetaNetX MNXR68649.
- CDP-1,2-ditetradec-7-enoylglycerol + H2O => CMP + 2 H+ + 1,2-ditetradec-7-enoyl-sn-glycerol 3-phosphate in the cytosol. CDP-Diacylglycerol pyrophostatase (n-C14:1) (EC 3.6.1.26), encoded by SEEH1573_RS43365. MetaNetX MNXR68490.
- CDP-1,2-ditetradec-7-enoylglycerol + Glycerol 3-phosphate => CMP + H+ + Phosphatidylglycerophosphate (ditetradec-7-enoyl, n-C14:1) in the cytosol. Phosphatidylglycerol synthase (n-C14:1) (EC 2.7.8.5), encoded by WP_001160192.1 or SEEH1573_RS47605. MetaNetX MNXR69694.
- H2O + Phosphatidylglycerophosphate (ditetradec-7-enoyl, n-C14:1) => Phosphatidylglycerol (ditetradec-7-enoyl, n-C14:1) + phosphate in the cytosol. phosphatidylglycerol phosphate phosphatase (n-C14:1) (EC 3.1.3.27), encoded by (WP_000154063.1 or SEEH1573_RS35625) or (WP_000948651.1 or SEEH1573_RS41580). MetaNetX MNXR94244.
- CDP-1,2-ditetradec-7-enoylglycerol + L-serine => CMP + H+ + phosphatidylserine (ditetradec-7-enoyl, n-C14:1) in the cytosol. Phosphatidylserine syntase (n-C14:1) (EC 2.7.8.8), encoded by SEEH1573_RS45040. MetaNetX MNXR69814.
- H+ + phosphatidylserine (ditetradec-7-enoyl, n-C14:1) => CO2 + phosphatidylethanolamine (ditetradec-7-enoyl, n-C14:1) in the cytosol. Phosphatidylserine decarboxylase (n-C14:1) (EC 4.1.1.65), encoded by SEEH1573_RS48440. MetaNetX MNXR94266.
- 1-tetradec-7-enoyl-sn-glycerol 3-phosphate + H2O => Glycerol 3-phosphate + H+ + tetradecenoate (n-C14:1) in the cytosol. Lysophospholipase L1 (2-acylglycerophosphotidate, n-C14:1) (EC 3.1.1.5), encoded by SEEH1573_RS37380 or WP_000487686.1. MetaNetX MNXR69333.
- Glycerol 3-phosphate + Palmitoyl-ACP (n-C16:0ACP) => 1-hexadecanoyl-sn-glycerol 3-phosphate + acyl carrier protein in the cytosol. glycerol-3-phosphate acyltransferase (C16:0) (EC 2.3.1.15), encoded by (WP_001272784.1 or SEEH1573_RS27930) or (SEEH1573_RS29745 and SEEH1573_RS39365). MetaNetX MNXR69067.
- 1-hexadecanoyl-sn-glycerol 3-phosphate + Palmitoyl-CoA (n-C16:0CoA) => CoA + 1,2-dihexadecanoyl-sn-glycerol 3-phosphate in the cytosol. palmitoyl-1-acylglycerol-3-phosphate O-acyltransferase (EC 2.3.1.51), encoded by SEEH1573_RS39195. MetaNetX MNXR94332.
- CTP + H+ + 1,2-dihexadecanoyl-sn-glycerol 3-phosphate => CDP-1,2-dihexadecanoylglycerol + Diphosphate in the cytosol. CDP-diacylglycerol synthetase (n-C16:0) (EC 2.7.7.41), encoded by WP_000922422.1 or SEEH1573_RS40855. MetaNetX MNXR82153.
- CDP-1,2-dihexadecanoylglycerol + H2O => CMP + 2 H+ + 1,2-dihexadecanoyl-sn-glycerol 3-phosphate in the cytosol. CDP-Diacylglycerol pyrophostatase (n-C16:0) (EC 3.6.1.26), encoded by SEEH1573_RS43365. MetaNetX MNXR81885.
- CDP-1,2-dihexadecanoylglycerol + Glycerol 3-phosphate => CMP + H+ + Phosphatidylglycerophosphate (dihexadecanoyl, n-C16:0) in the cytosol. Phosphatidylglycerol synthase (n-C16:0) (EC 2.7.8.5), encoded by WP_001160192.1 or SEEH1573_RS47605. MetaNetX MNXR69695.
- H2O + Phosphatidylglycerophosphate (dihexadecanoyl, n-C16:0) => Phosphatidylglycerol (dihexadecanoyl, n-C16:0) + phosphate in the cytosol. phosphatidylglycerol phosphate phosphatase (n-C16:0) (EC 3.1.3.27), encoded by (SEEH1573_RS35625 or WP_000154063.1) or (WP_000948651.1 or SEEH1573_RS41580). MetaNetX MNXR69683.
- CDP-1,2-dihexadecanoylglycerol + L-serine => CMP + H+ + phosphatidylserine (dihexadecanoyl, n-C16:0) in the cytosol. Phosphatidylserine syntase (n-C16:0) (EC 2.7.8.8), encoded by SEEH1573_RS45040. MetaNetX MNXR69815.
- H+ + phosphatidylserine (dihexadecanoyl, n-C16:0) => CO2 + phosphatidylethanolamine (dihexadecanoyl, n-C16:0) in the cytosol. Phosphatidylserine decarboxylase (n-C16:0) (EC 4.1.1.65), encoded by SEEH1573_RS48440. MetaNetX MNXR69804.
- 1-hexadecanoyl-sn-glycerol 3-phosphate + Palmitoyl-ACP (n-C16:0ACP) => acyl carrier protein + 1,2-dihexadecanoyl-sn-glycerol 3-phosphate in the cytosol. 1-hexadecanoyl-sn-glycerol 3-phosphate O-acyltransferase (n-C16:0) (EC 2.3.1.51), encoded by SEEH1573_RS39195. MetaNetX MNXR81583.
- 1-hexadecanoyl-sn-glycerol 3-phosphate + H2O => Glycerol 3-phosphate + H+ + Hexadecanoate (n-C16:0) in the cytosol. Lysophospholipase L1 (2-acylglycerophosphotidate, n-C16:0) (EC 3.1.1.5), encoded by WP_000487686.1 or SEEH1573_RS37380. MetaNetX MNXR69334.
- Glycerol 3-phosphate + cis-hexadec-9-enoyl-[acyl-carrier protein] (n-C16:1) => 1-hexadec-9-enoyl-sn-glycerol 3-phosphate + acyl carrier protein in the cytosol. glycerol-3-phosphate acyltransferase (C16:1) (EC 2.3.1.15), encoded by (SEEH1573_RS27930 or WP_001272784.1) or (SEEH1573_RS39365 and SEEH1573_RS29745). MetaNetX MNXR82925.
- 1-hexadec-9-enoyl-sn-glycerol 3-phosphate + cis-hexadec-9-enoyl-[acyl-carrier protein] (n-C16:1) => acyl carrier protein + 1,2-dihexadec-9-enoyl-sn-glycerol 3-phosphate in the cytosol. 1-hexadec-7-enoyl-sn-glycerol 3-phosphate O-acyltransferase (n-C16:1) (EC 2.3.1.51), encoded by SEEH1573_RS39195. MetaNetX MNXR81585.
- CTP + H+ + 1,2-dihexadec-9-enoyl-sn-glycerol 3-phosphate => CDP-1,2-dihexadec-9-enoylglycerol + Diphosphate in the cytosol. CDP-diacylglycerol synthetase (n-C16:1) (EC 2.7.7.41), encoded by WP_000922422.1 or SEEH1573_RS40855. MetaNetX MNXR68652.
- CDP-1,2-dihexadec-9-enoylglycerol + H2O => CMP + 2 H+ + 1,2-dihexadec-9-enoyl-sn-glycerol 3-phosphate in the cytosol. CDP-Diacylglycerol pyrophostatase (n-C16:1) (EC 3.6.1.26), encoded by SEEH1573_RS43365. MetaNetX MNXR68493.
- CDP-1,2-dihexadec-9-enoylglycerol + Glycerol 3-phosphate => CMP + H+ + Phosphatidylglycerophosphate (dihexadec-9-enoyl, n-C16:1) in the cytosol. Phosphatidylglycerol synthase (n-C16:1) (EC 2.7.8.5), encoded by SEEH1573_RS47605 or WP_001160192.1. MetaNetX MNXR69697.
- H2O + Phosphatidylglycerophosphate (dihexadec-9-enoyl, n-C16:1) => Phosphatidylglycerol (dihexadec-9-enoyl, n-C16:1) + phosphate in the cytosol. phosphatidylglycerol phosphate phosphatase (n-C16:1) (EC 3.1.3.27), encoded by (WP_000154063.1 or SEEH1573_RS35625) or (WP_000948651.1 or SEEH1573_RS41580). MetaNetX MNXR69685.
- CDP-1,2-dihexadec-9-enoylglycerol + L-serine => CMP + H+ + phosphatidylserine (dihexadec-9-enoyl, n-C16:1) in the cytosol. Phosphatidylserine syntase (n-C16:1) (EC 2.7.8.8), encoded by SEEH1573_RS45040. MetaNetX MNXR69816.
- H+ + phosphatidylserine (dihexadec-9-enoyl, n-C16:1) => CO2 + phosphatidylethanolamine (dihexadec-9enoyl, n-C16:1) in the cytosol. Phosphatidylserine decarboxylase (n-C16:1) (EC 4.1.1.65), encoded by SEEH1573_RS48440. MetaNetX MNXR84036.
- 1-hexadec-9-enoyl-sn-glycerol 3-phosphate + H2O => Glycerol 3-phosphate + H+ + Hexadecenoate (n-C16:1) in the cytosol. Lysophospholipase L1 (2-acylglycerophosphotidate, n-C16:1) (EC 3.1.1.5), encoded by WP_000487686.1 or SEEH1573_RS37380. MetaNetX MNXR80380.
- Glycerol 3-phosphate + Octadecanoyl-ACP (n-C18:0ACP) => 1-octadecanoyl-sn-glycerol 3-phosphate + acyl carrier protein in the cytosol. glycerol-3-phosphate acyltransferase (C18:0) (EC 2.3.1.15), encoded by (WP_001272784.1 or SEEH1573_RS27930) or (SEEH1573_RS39365 and SEEH1573_RS29745). MetaNetX MNXR82926.
- 1-octadecanoyl-sn-glycerol 3-phosphate + Stearoyl-CoA (n-C18:0CoA) => CoA + 1,2-dioctadecanoyl-sn-glycerol 3-phosphate in the cytosol. stearoyl-1-acylglycerol-3-phosphate O-acyltransferase (EC 2.3.1.51), encoded by SEEH1573_RS39195. MetaNetX MNXR94334.
- CTP + H+ + 1,2-dioctadecanoyl-sn-glycerol 3-phosphate => CDP-1,2-dioctadecanoylglycerol + Diphosphate in the cytosol. CDP-diacylglycerol synthetase (n-C18:0) (EC 2.7.7.41), encoded by WP_000922422.1 or SEEH1573_RS40855. MetaNetX MNXR82154.
- CDP-1,2-dioctadecanoylglycerol + H2O => CMP + 2 H+ + 1,2-dioctadecanoyl-sn-glycerol 3-phosphate in the cytosol. CDP-Diacylglycerol pyrophostatase (n-C18:0) (EC 3.6.1.26), encoded by SEEH1573_RS43365. MetaNetX MNXR81886.
- CDP-1,2-dioctadecanoylglycerol + Glycerol 3-phosphate => CMP + H+ + Phosphatidylglycerophosphate (dioctadecanoyl, n-C18:0) in the cytosol. Phosphatidylglycerol synthase (n-C18:0) (EC 2.7.8.5), encoded by WP_001160192.1 or SEEH1573_RS47605. MetaNetX MNXR69698.
- H2O + Phosphatidylglycerophosphate (dioctadecanoyl, n-C18:0) => Phosphatidylglycerol (dioctadecanoyl, n-C18:0) + phosphate in the cytosol. phosphatidylglycerol phosphate phosphatase (n-C18:0) (EC 3.1.3.27), encoded by (SEEH1573_RS35625 or WP_000154063.1) or (WP_000948651.1 or SEEH1573_RS41580). MetaNetX MNXR69686.
- CDP-1,2-dioctadecanoylglycerol + L-serine => CMP + H+ + phosphatidylserine (dioctadecanoyl, n-C18:0) in the cytosol. Phosphatidylserine syntase (n-C18:0) (EC 2.7.8.8), encoded by SEEH1573_RS45040. MetaNetX MNXR69817.
- H+ + phosphatidylserine (dioctadecanoyl, n-C18:0) => CO2 + phosphatidylethanolamine (dioctadecanoyl, n-C18:0) in the cytosol. Phosphatidylserine decarboxylase (n-C18:0) (EC 4.1.1.65), encoded by SEEH1573_RS48440. MetaNetX MNXR69806.
- 1-octadecanoyl-sn-glycerol 3-phosphate + Octadecanoyl-ACP (n-C18:0ACP) => acyl carrier protein + 1,2-dioctadecanoyl-sn-glycerol 3-phosphate in the cytosol. 1-octadecanoyl-sn-glycerol 3-phosphate O-acyltransferase (n-C18:0) (EC 2.3.1.51), encoded by SEEH1573_RS39195. MetaNetX MNXR81586.
- 1-octadecanoyl-sn-glycerol 3-phosphate + H2O => Glycerol 3-phosphate + H+ + octadecanoate (n-C18:0) in the cytosol. Lysophospholipase L1 (2-acylglycerophosphotidate, n-C18:0) (EC 3.1.1.5), encoded by WP_000487686.1 or SEEH1573_RS37380. MetaNetX MNXR69336.
- Glycerol 3-phosphate + cis-octadec-11-enoyl-[acyl-carrier protein] (n-C18:1) => 1-octadec-11-enoyl-sn-glycerol 3-phosphate + acyl carrier protein in the cytosol. glycerol-3-phosphate acyltransferase (C18:1) (EC 2.3.1.15), encoded by (WP_001272784.1 or SEEH1573_RS27930) or (SEEH1573_RS39365 and SEEH1573_RS29745). MetaNetX MNXR82928.
- 1-octadec-11-enoyl-sn-glycerol 3-phosphate + cis-octadec-11-enoyl-[acyl-carrier protein] (n-C18:1) => acyl carrier protein + 1,2-dioctadec-11-enoyl-sn-glycerol 3-phosphate in the cytosol. 1-octadec-7-enoyl-sn-glycerol 3-phosphate O-acyltransferase (n-C18:1) (EC 2.3.1.51), encoded by SEEH1573_RS39195. MetaNetX MNXR81588.
- CTP + H+ + 1,2-dioctadec-11-enoyl-sn-glycerol 3-phosphate => CDP-1,2-dioctadec-11-enoylglycerol + Diphosphate in the cytosol. CDP-diacylglycerol synthetase (n-C18:1) (EC 2.7.7.41), encoded by WP_000922422.1 or SEEH1573_RS40855. MetaNetX MNXR68654.
- CDP-1,2-dioctadec-11-enoylglycerol + H2O => CMP + 2 H+ + 1,2-dioctadec-11-enoyl-sn-glycerol 3-phosphate in the cytosol. CDP-Diacylglycerol pyrophostatase (n-C18:1) (EC 3.6.1.26), encoded by SEEH1573_RS43365. MetaNetX MNXR68495.
- CDP-1,2-dioctadec-11-enoylglycerol + Glycerol 3-phosphate => CMP + H+ + Phosphatidylglycerophosphate (dioctadec-11-enoyl, n-C18:1) in the cytosol. Phosphatidylglycerol synthase (n-C18:1) (EC 2.7.8.5), encoded by SEEH1573_RS47605 or WP_001160192.1. MetaNetX MNXR69699.
- H2O + Phosphatidylglycerophosphate (dioctadec-11-enoyl, n-C18:1) => Phosphatidylglycerol (dioctadec-11-enoyl, n-C18:1) + phosphate in the cytosol. phosphatidylglycerol phosphate phosphatase (n-C18:1) (EC 3.1.3.27), encoded by (WP_000154063.1 or SEEH1573_RS35625) or (WP_000948651.1 or SEEH1573_RS41580). MetaNetX MNXR69687.
- CDP-1,2-dioctadec-11-enoylglycerol + L-serine => CMP + H+ + phosphatidylserine (dioctadec-11-enoyl, n-C18:1) in the cytosol. Phosphatidylserine syntase (n-C18:1) (EC 2.7.8.8), encoded by SEEH1573_RS45040. MetaNetX MNXR69818.
- H+ + phosphatidylserine (dioctadec-11-enoyl, n-C18:1) => CO2 + phosphatidylethanolamine (dioctadec-11-enoyl, n-C18:1) in the cytosol. Phosphatidylserine decarboxylase (n-C18:1) (EC 4.1.1.65), encoded by SEEH1573_RS48440. MetaNetX MNXR69807.
- 1-octadec-11-enoyl-sn-glycerol 3-phosphate + H2O => Glycerol 3-phosphate + H+ + octadecenoate (n-C18:1) in the cytosol. Lysophospholipase L1 (2-acylglycerophosphotidate, n-C18:1) (EC 3.1.1.5), encoded by SEEH1573_RS37380 or WP_000487686.1. MetaNetX MNXR69337.
- fa4coa,Anteiso-C15:0 CoA Anteisopentadecanoyl-CoA + Glycerol 3-phosphate + H+ => 1-anteisopentadecanoyl-sn-glycerol 3-phosphate (12-methyl-tetradecanoyl, anteiso-C15) + CoA in the cytosol. anteisopentadecanoyl-glycerol-3-phosphate O-acyltransferase (EC 2.3.1.15), encoded by (SEEH1573_RS27930 or WP_001272784.1) or (SEEH1573_RS29745 and SEEH1573_RS39365). MetaNetX MNXR28666.
- 1-anteisopentadecanoyl-sn-glycerol 3-phosphate (12-methyl-tetradecanoyl, anteiso-C15) + fa4coa,Anteiso-C15:0 CoA Anteisopentadecanoyl-CoA => CoA + H+ + 1,2-dianteisopentadecanoyl-sn-glycerol 3-phosphate (12-methyl-tetradecanoyl, anteiso-C15) in the cytosol. anteisopentadecanoyl-1-acylglycerol-3-phosphate O-acyltransferase (EC 2.3.1.51), encoded by SEEH1573_RS39195. MetaNetX MNXR28675.
- CTP + H+ + 1,2-dianteisopentadecanoyl-sn-glycerol 3-phosphate (12-methyl-tetradecanoyl, anteiso-C15) => CDP-1,2-dianteisopentadecanoylglycerol (12-methyl-tetradecanoyl, anteiso-C15) + Diphosphate in the cytosol. anteisopentadecanoyl-phosphatidate cytidylyltransferase (EC 2.7.7.41), encoded by SEEH1573_RS40855 or WP_000922422.1. MetaNetX MNXR80505.
- CDP-1,2-dianteisopentadecanoylglycerol (12-methyl-tetradecanoyl, anteiso-C15) + Glycerol 3-phosphate => CMP + H+ + Phosphatidylglycerophosphate (12-methyl-tetradecanoyl, anteiso-C15) in the cytosol. anteisopentadecanoyl-CDPdiacylglycerolsn-glycerol-3-phosphate 3-phosphatidyltransferase (EC 2.7.8.5), encoded by SEEH1573_RS47605 or WP_001160192.1. MetaNetX MNXR28720.
- H2O + Phosphatidylglycerophosphate (12-methyl-tetradecanoyl, anteiso-C15) => Phosphatidylglycerol (12-methyl-tetradecanoyl, anteiso-C15) + phosphate in the cytosol. anteisopentadecanoyl-Phosphatidylglycerophosphate phosphohydrolase (EC 3.1.3.27), encoded by (WP_000154063.1 or SEEH1573_RS35625) or (SEEH1573_RS41580 or WP_000948651.1). MetaNetX MNXR28726.
- CDP-1,2-dianteisopentadecanoylglycerol (12-methyl-tetradecanoyl, anteiso-C15) + L-serine => CMP + H+ + Phosphatidylserine (12-methyl-tetradecanoyl, anteiso-C15) in the cytosol. anteisopentadecanoyl-CDPdiacylglycerol-serine O-phosphatidyltransferase (EC 2.7.8.8), encoded by SEEH1573_RS45040. MetaNetX MNXR28687.
- H+ + Phosphatidylserine (12-methyl-tetradecanoyl, anteiso-C15) => CO2 + Phosphatidylethanolamine (12-methyl-tetradecanoyl, anteiso-C15) in the cytosol. anteisopentadecanoyl-phosphatidylserine decarboxylase (EC 4.1.1.65), encoded by SEEH1573_RS48440. MetaNetX MNXR28693.
- fa12coa,Anteiso-C17:0 CoA Anteisoheptadecanoyl-CoA + Glycerol 3-phosphate => 1-anteisoheptadecanoyl-sn-glycerol 3-phosphate (14-methyl-hexadecanoyl, anteiso-C17) + CoA in the cytosol. anteisoheptadecanoyl-glycerol-3-phosphate O-acyltransferase (EC 2.3.1.15), encoded by (WP_001272784.1 or SEEH1573_RS27930) or (SEEH1573_RS29745 and SEEH1573_RS39365). MetaNetX MNXR28663.
- 1-anteisoheptadecanoyl-sn-glycerol 3-phosphate (14-methyl-hexadecanoyl, anteiso-C17) + fa12coa,Anteiso-C17:0 CoA Anteisoheptadecanoyl-CoA => CoA + 1,2-dianteisoheptadecanoyl-sn-glycerol 3-phosphate (14-methyl-hexadecanoyl, anteiso-C17) in the cytosol. anteisoheptadecanoyl-1-acylglycerol-3-phosphate O-acyltransferase (EC 2.3.1.51), encoded by SEEH1573_RS39195. MetaNetX MNXR28671.
- CTP + H+ + 1,2-dianteisoheptadecanoyl-sn-glycerol 3-phosphate (14-methyl-hexadecanoyl, anteiso-C17) => CDP-1,2-dianteisoheptadecanoylglycerol (14-methyl-hexadecanoyl, anteiso-C17) + Diphosphate in the cytosol. anteisoheptadecanoyl-phosphatidate cytidylyltransferase (EC 2.7.7.41), encoded by SEEH1573_RS40855 or WP_000922422.1. MetaNetX MNXR80502.
- CDP-1,2-dianteisoheptadecanoylglycerol (14-methyl-hexadecanoyl, anteiso-C17) + Glycerol 3-phosphate => CMP + H+ + Phosphatidylglycerophosphate (14-methyl-hexadecanoyl, anteiso-C17) in the cytosol. anteisoheptadecanoyl-CDPdiacylglycerolsn-glycerol-3-phosphate 3-phosphatidyltransferase (EC 2.7.8.5), encoded by WP_001160192.1 or SEEH1573_RS47605. MetaNetX MNXR28717.
- H2O + Phosphatidylglycerophosphate (14-methyl-hexadecanoyl, anteiso-C17) => Phosphatidylglycerol (14-methyl-hexadecanoyl, anteiso-C17) + phosphate in the cytosol. anteisoheptadecanoyl-Phosphatidylglycerophosphate phosphohydrolase (EC 3.1.3.27), encoded by (WP_000154063.1 or SEEH1573_RS35625) or (WP_000948651.1 or SEEH1573_RS41580). MetaNetX MNXR28723.
- CDP-1,2-dianteisoheptadecanoylglycerol (14-methyl-hexadecanoyl, anteiso-C17) + L-serine => CMP + H+ + Phosphatidylserine (14-methyl-hexadecanoyl, anteiso-C17) in the cytosol. anteisoheptadecanoyl-CDPdiacylglycerol-serine O-phosphatidyltransferase (EC 2.7.8.8), encoded by SEEH1573_RS45040. MetaNetX MNXR28684.
- H+ + Phosphatidylserine (14-methyl-hexadecanoyl, anteiso-C17) => CO2 + Phosphatidylethanolamine (14-methyl-hexadecanoyl, anteiso-C17) in the cytosol. anteisoheptadecanoyl-phosphatidylserine decarboxylase (EC 4.1.1.65), encoded by SEEH1573_RS48440. MetaNetX MNXR28690.